A KEGG organism pathway
Organism: Streptococcus pneumoniae G54 (serotype 19F) (Prokaryotes > Bacteria > Bacilli > Streptococcus)
The steps and any description are KEGG's general ones. This genome's genes are matched to them by orthology.

[Reaction sequence 1]
1) alpha-D-Glucose => alpha-D-Glucose 6-phosphate. ATP + alpha-D-Glucose <=> ADP + alpha-D-Glucose 6-phosphate (R01786, EC 2.7.1.2). Catalysed by glucokinase: gki (SPG_0609).
2) alpha-D-Glucose 6-phosphate <=> D-Fructose 6-phosphate (R13199, EC 5.3.1.9). Catalysed by glucose-6-phosphate isomerase: pgi (SPG_2009).
3) D-Fructose 6-phosphate => D-Fructose 1,6-bisphosphate. ATP + D-Fructose 6-phosphate <=> ADP + D-Fructose 1,6-bisphosphate (R00756, EC 2.7.1.11). Catalysed by 6-phosphofructokinase 1: pfkA (SPG_0822).
4) D-Fructose 1,6-bisphosphate <=> Glycerone phosphate + D-Glyceraldehyde 3-phosphate (R01068, EC 4.1.2.13). Catalysed by fructose-bisphosphate aldolase, class II: fba (SPG_0549).
5) Glycerone phosphate <=> D-Glyceraldehyde 3-phosphate. D-Glyceraldehyde 3-phosphate <=> Glycerone phosphate (R01015, EC 5.3.1.1). Catalysed by triosephosphate isomerase (TIM): tpiA (SPG_1500).
6) D-Glyceraldehyde 3-phosphate <=> 3-Phospho-D-glyceroyl phosphate. D-Glyceraldehyde 3-phosphate + Orthophosphate + NAD+ <=> 3-Phospho-D-glyceroyl phosphate + NADH + H+ (R01061, EC 1.2.1.12). Catalysed by glyceraldehyde 3-phosphate dehydrogenase (phosphorylating): gap (SPG_1927).
7) 3-Phospho-D-glyceroyl phosphate <=> 3-Phospho-D-glycerate. ATP + 3-Phospho-D-glycerate <=> ADP + 3-Phospho-D-glyceroyl phosphate (R01512, EC 2.7.2.3). Catalysed by phosphoglycerate kinase: pgk (SPG_0452).
8) 3-Phospho-D-glycerate <=> 2-Phospho-D-glycerate. 2-Phospho-D-glycerate <=> 3-Phospho-D-glycerate (R01518, EC 5.4.2.11). Catalysed by 2,3-bisphosphoglycerate-dependent phosphoglycerate mutase: gpmA (SPG_1565).
9) 2-Phospho-D-glycerate <=> Phosphoenolpyruvate. 2-Phospho-D-glycerate <=> Phosphoenolpyruvate + H2O (R00658, EC 4.2.1.11). Catalysed by enolase 1/2/3: eno (SPG_1047).
10) Phosphoenolpyruvate => Pyruvate. ATP + Pyruvate <=> ADP + Phosphoenolpyruvate (R00200, EC 2.7.1.40). Catalysed by pyruvate kinase: SPG_0823, SPG_0824.

[Reaction sequence 2]
1) Pyruvate + Thiamin diphosphate => 2-(alpha-Hydroxyethyl)thiamine diphosphate. Pyruvate + Thiamin diphosphate <=> 2-(alpha-Hydroxyethyl)thiamine diphosphate + CO2 (R00014, EC 1.2.4.1). Catalysed by pyruvate dehydrogenase E1 component subunit alpha: SPG_1065; pyruvate dehydrogenase E1 component subunit beta: SPG_1064.
2) 2-(alpha-Hydroxyethyl)thiamine diphosphate + Enzyme N6-(lipoyl)lysine <=> [Dihydrolipoyllysine-residue acetyltransferase] S-acetyldihydrolipoyllysine + Thiamin diphosphate (R03270, EC 1.2.4.1). Catalysed by pyruvate dehydrogenase E1 component subunit alpha: SPG_1065; pyruvate dehydrogenase E1 component subunit beta: SPG_1064.
3) [Dihydrolipoyllysine-residue acetyltransferase] S-acetyldihydrolipoyllysine <=> Acetyl-CoA + Enzyme N6-(dihydrolipoyl)lysine. Acetyl-CoA + Enzyme N6-(dihydrolipoyl)lysine <=> CoA + [Dihydrolipoyllysine-residue acetyltransferase] S-acetyldihydrolipoyllysine (R02569, EC 2.3.1.12). Catalysed by pyruvate dehydrogenase E2 component (dihydrolipoyllysine-residue acetyltransferase): SPG_1063.
Alternative to steps 1-3: Pyruvate => Acetyl-CoA. Pyruvate + CoA + NAD+ <=> Acetyl-CoA + CO2 + NADH + H+ (R00209, EC 1.2.1.104). Catalysed by pyruvate dehydrogenase E1 component subunit alpha: SPG_1065; pyruvate dehydrogenase E1 component subunit beta: SPG_1064; dihydrolipoyl dehydrogenase: lpdA (SPG_1062); pyruvate dehydrogenase E2 component (dihydrolipoyllysine-residue acetyltransferase): SPG_1063.
4) Enzyme N6-(dihydrolipoyl)lysine <=> Enzyme N6-(lipoyl)lysine. Enzyme N6-(dihydrolipoyl)lysine + NAD+ <=> Enzyme N6-(lipoyl)lysine + NADH + H+ (R07618, EC 1.8.1.4). Catalysed by dihydrolipoyl dehydrogenase: lpdA.

[Further reactions]
alpha-D-Glucose <=> beta-D-Glucose (R01602, EC 5.1.3.3). Catalysed by aldose 1-epimerase: SPG_0070.
beta-D-Glucose => beta-D-Glucose 6-phosphate. ATP + beta-D-Glucose <=> ADP + beta-D-Glucose 6-phosphate (R01600, EC 2.7.1.2). Catalysed by glucokinase: gki.
alpha-D-Glucose 6-phosphate <=> beta-D-Glucose 6-phosphate (R02739, EC 5.3.1.9). Catalysed by glucose-6-phosphate isomerase: pgi.
alpha-D-Glucose 6-phosphate <=> beta-D-Fructose 6-phosphate (R02740, EC 5.3.1.9). Catalysed by glucose-6-phosphate isomerase: pgi.
D-Glyceraldehyde 3-phosphate => 3-Phospho-D-glycerate. D-Glyceraldehyde 3-phosphate + NADP+ + H2O <=> 3-Phospho-D-glycerate + NADPH + H+ (R01058, EC 1.2.1.9). Catalysed by glyceraldehyde-3-phosphate dehydrogenase (NADP+): SPG_1038.
(S)-Lactate <=> Pyruvate. (S)-Lactate + NAD+ <=> Pyruvate + NADH + H+ (R00703, EC 1.1.1.27). Catalysed by L-lactate dehydrogenase: ldh (SPG_1112).
Ethanol <=> Acetaldehyde. Ethanol + NAD+ <=> Acetaldehyde + NADH + H+ (R00754, EC 1.1.1.1). Catalysed by acetaldehyde dehydrogenase / alcohol dehydrogenase: SPG_1938; alcohol dehydrogenase, propanol-preferring: adhP (SPG_0268).
D-Glucose 1-phosphate <=> alpha-D-Glucose 6-phosphate (R00959, EC 5.4.2.2). Catalysed by phosphoglucomutase: SPG_1421.
D-Glucose => alpha-D-Glucose 6-phosphate. Protein N(pi)-phospho-L-histidine + D-Glucose <=> Protein histidine + alpha-D-Glucose 6-phosphate (R02738, EC 2.7.1.199). Catalysed by glucose PTS system EIICB or EIICBA component: SPG_1592.
Salicin 6-phosphate => beta-D-Glucose 6-phosphate. Salicin 6-phosphate + H2O <=> Salicyl alcohol + beta-D-Glucose 6-phosphate (R05134, EC 3.2.1.86). Catalysed by 6-phospho-beta-glucosidase: SPG_0526, SPG_1934, SPG_0250.
Arbutin 6-phosphate => beta-D-Glucose 6-phosphate. Arbutin 6-phosphate + H2O <=> Hydroquinone + beta-D-Glucose 6-phosphate (R05133, EC 3.2.1.86). Catalysed by 6-phospho-beta-glucosidase: SPG_0526, SPG_1934, SPG_0250.

Name of this pathway: Glycolysis / Gluconeogenesis - Streptococcus pneumoniae G54 (serotype 19F)
KEGG pathway spx00010
Class: Metabolism > Carbohydrate metabolism

[Modules complete in this genome]
Glycolysis, core module involving three-carbon compounds (M00002)
Glycolysis (Embden-Meyerhof pathway), glucose => pyruvate (M00001)
Pyruvate oxidation, pyruvate => acetyl-CoA (M00307)
